One subsystem of EMBL GEMs endosymbiont of Bathymodiolus septemdierum str Myojin knoll Myojin Knoll, a genome-scale metabolic model of endosymbiont of Bathymodiolus septemdierum str Myojin knoll Myojin Knoll: 4 reactions and 3 genes.
The model file names no subsystems; reactions are grouped by the subsystem or pathway that their identifiers have in BiGG, VMH, KEGG or MetaCyc, so a group may be only a fragment of its pathway.

1. Allantoinase, EC 3.5.2.5
   Allantoin + H2O → Allantoate + H+  (cytosol)

2. GLYCL 2, EC 2.1.2.10
   CO2 + 5,10-Methylenetetrahydrofolate + Nicotinamide adenine dinucleotide - reduced + Ammonium → Glycine + Nicotinamide adenine dinucleotide + 5,6,7,8-Tetrahydrofolate  (cytosol)
   Genes: WP_066045337.1

3. Ferredoxin-nitrate reductase, EC 1.7.7.2
   2 H+ + Nitrate + 2 Reduced ferredoxin → H2O + Nitrite + 2 Oxidized ferredoxin  (cytosol)
   Genes: WP_066044842.1

4. Ureidoglycolate hydrolase, EC 3.5.3.19
   2 H+ + H2O + (-)-Ureidoglycolate → CO2 + Glyoxylate + 2 Ammonium  (cytosol)
   Genes: WP_066045101.1

Subsystem: Nitrogen metabolism